A KEGG organism pathway
Organism: Staphylococcus schleiferi 2317-03 (Prokaryotes > Bacteria > Bacilli > Staphylococcus) (part 3 of 6)
The steps and any description are KEGG's general ones. This genome's genes are matched to them by orthology.

## Reaction sequence 35
4) L-Proline <=> (S)-1-Pyrroline-5-carboxylate. L-Proline + Quinone <=> (S)-1-Pyrroline-5-carboxylate + Hydroquinone (R01253, EC 1.5.5.2). Catalysed by proline dehydrogenase: RN70_05195.

## Reaction sequence 36
1) 5-(2-Hydroxyethyl)-4-methylthiazole <=> 4-Methyl-5-(2-phosphooxyethyl)thiazole. ATP + 5-(2-Hydroxyethyl)-4-methylthiazole <=> ADP + 4-Methyl-5-(2-phosphooxyethyl)thiazole (R04448, EC 2.7.1.50). Catalysed by hydroxyethylthiazole kinase: RN70_03915.
2) New starting compound: 4-Amino-5-hydroxymethyl-2-methylpyrimidine <=> 4-Amino-2-methyl-5-(phosphooxymethyl)pyrimidine. ATP + 4-Amino-5-hydroxymethyl-2-methylpyrimidine <=> ADP + 4-Amino-2-methyl-5-(phosphooxymethyl)pyrimidine (R03471, EC 2.7.1.49). Catalysed by hydroxymethylpyrimidine/phosphomethylpyrimidine kinase: RN70_03910.
3) 4-Amino-2-methyl-5-(phosphooxymethyl)pyrimidine <=> 4-Amino-5-hydroxymethyl-2-methylpyrimidine diphosphate. ATP + 4-Amino-2-methyl-5-(phosphooxymethyl)pyrimidine <=> ADP + 4-Amino-5-hydroxymethyl-2-methylpyrimidine diphosphate (R04509, EC 2.7.4.7). Catalysed by hydroxymethylpyrimidine/phosphomethylpyrimidine kinase: RN70_03910.
4) 4-Amino-5-hydroxymethyl-2-methylpyrimidine diphosphate + 4-Methyl-5-(2-phosphooxyethyl)thiazole <=> Thiamin monophosphate. 4-Amino-5-hydroxymethyl-2-methylpyrimidine diphosphate + 4-Methyl-5-(2-phosphooxyethyl)thiazole <=> Diphosphate + Thiamin monophosphate (R03223, EC 2.5.1.3). Catalysed by thiamine-phosphate pyrophosphorylase: thiE (RN70_03920).

## Reaction sequence 37
1) Dimethylallyl diphosphate + Isopentenyl diphosphate <=> Geranyl diphosphate. Dimethylallyl diphosphate + Isopentenyl diphosphate <=> Diphosphate + Geranyl diphosphate (R01658, EC 2.5.1.1). Catalysed by geranylgeranyl diphosphate synthase, type II: RN70_06350.
2) Geranyl diphosphate + Isopentenyl diphosphate <=> trans,trans-Farnesyl diphosphate. Geranyl diphosphate + Isopentenyl diphosphate <=> Diphosphate + trans,trans-Farnesyl diphosphate (R02003, EC 2.5.1.10). Catalysed by geranylgeranyl diphosphate synthase, type II: RN70_06350.
3) trans,trans-Farnesyl diphosphate + Isopentenyl diphosphate <=> Geranylgeranyl diphosphate. trans,trans-Farnesyl diphosphate + Isopentenyl diphosphate <=> Diphosphate + Geranylgeranyl diphosphate (R02061, EC 2.5.1.29). Catalysed by geranylgeranyl diphosphate synthase, type II: RN70_06350.

## Reaction sequence 38
1) alpha-D-Glucose <=> alpha-D-Glucose 6-phosphate. Reaction R01786 (RN70_06230), as in step 1 of reaction sequence 6.
2) alpha-D-Glucose 6-phosphate <=> D-Glucose 1-phosphate. D-Glucose 1-phosphate <=> alpha-D-Glucose 6-phosphate (R00959, EC 5.4.2.2). Catalysed by phosphoglucomutase: RN70_08985.
3) D-Glucose 1-phosphate <=> UDP-glucose. UTP + D-Glucose 1-phosphate <=> Diphosphate + UDP-glucose (R00289, EC 2.7.7.9). Catalysed by UTP--glucose-1-phosphate uridylyltransferase: RN70_01775.

## Reaction sequence 39
1) Choline <=> Betaine aldehyde. Choline + Acceptor <=> Betaine aldehyde + Reduced acceptor (R01025, EC 1.1.99.1). Catalysed by choline dehydrogenase: RN70_01850.
2) Betaine aldehyde <=> Betaine. Betaine aldehyde + NAD+ + H2O <=> Betaine + NADH + 2 H+ (R02565, EC 1.2.1.8). Catalysed by betaine-aldehyde dehydrogenase: RN70_01845. Alternatively: Betaine aldehyde + NADP+ + H2O <=> Betaine + NADPH + 2 H+ (R02566, EC 1.2.1.8). Catalysed by betaine-aldehyde dehydrogenase: RN70_01845.

## Reaction sequence 40
1) Pyruvate + Thiamin diphosphate => 2-(alpha-Hydroxyethyl)thiamine diphosphate. Pyruvate + Thiamin diphosphate <=> 2-(alpha-Hydroxyethyl)thiamine diphosphate + CO2 (R00014, EC 1.2.4.1, 2.2.1.6). Catalysed by pyruvate dehydrogenase E1 component subunit alpha: RN70_08740; pyruvate dehydrogenase E1 component subunit beta: RN70_08735; acetolactate synthase I/II/III large subunit: RN70_04115, RN70_11210; acetolactate synthase I/III small subunit: RN70_04110.
2) 2-(alpha-Hydroxyethyl)thiamine diphosphate + Enzyme N6-(lipoyl)lysine <=> [Dihydrolipoyllysine-residue acetyltransferase] S-acetyldihydrolipoyllysine + Thiamin diphosphate (R03270, EC 1.2.4.1). Catalysed by pyruvate dehydrogenase E1 component subunit alpha: RN70_08740; pyruvate dehydrogenase E1 component subunit beta: RN70_08735.
3) [Dihydrolipoyllysine-residue acetyltransferase] S-acetyldihydrolipoyllysine => Acetyl-CoA + Enzyme N6-(dihydrolipoyl)lysine. Acetyl-CoA + Enzyme N6-(dihydrolipoyl)lysine <=> CoA + [Dihydrolipoyllysine-residue acetyltransferase] S-acetyldihydrolipoyllysine (R02569, EC 2.3.1.12). Catalysed by pyruvate dehydrogenase E2 component (dihydrolipoyllysine-residue acetyltransferase): RN70_08730.
- Alternative to steps 1-3: Pyruvate <=> Acetyl-CoA. Pyruvate + CoA + NAD+ <=> Acetyl-CoA + CO2 + NADH + H+ (R00209, EC 1.2.1.104). Catalysed by pyruvate dehydrogenase E1 component subunit alpha: RN70_08740; pyruvate dehydrogenase E1 component subunit beta: RN70_08735; dihydrolipoyl dehydrogenase: RN70_06380, RN70_08725; pyruvate dehydrogenase E2 component (dihydrolipoyllysine-residue acetyltransferase): RN70_08730. Alternatively: 2 Reduced ferredoxin + Acetyl-CoA + CO2 + 2 H+ <=> 2 Oxidized ferredoxin + Pyruvate + CoA (R01196, EC 1.2.7.11). Catalysed by 2-oxoglutarate/2-oxoacid ferredoxin oxidoreductase subunit alpha: RN70_07780; 2-oxoglutarate/2-oxoacid ferredoxin oxidoreductase subunit beta: RN70_07775.
4) Enzyme N6-(dihydrolipoyl)lysine <=> Enzyme N6-(lipoyl)lysine. Reaction R07618 (RN70_06380, RN70_08725), as in step 6 of reaction sequence 2.

## Reaction sequence 41
1) Carbamoyl phosphate + L-Ornithine <=> L-Citrulline. Carbamoyl phosphate + L-Ornithine <=> Orthophosphate + L-Citrulline (R01398, EC 2.1.3.3). Catalysed by ornithine carbamoyltransferase: RN70_00635, RN70_00860.
2) L-Citrulline + L-Aspartate <=> N-(L-Arginino)succinate. ATP + L-Citrulline + L-Aspartate <=> AMP + Diphosphate + N-(L-Arginino)succinate (R01954, EC 6.3.4.5). Catalysed by argininosuccinate synthase: RN70_09430.
3) N-(L-Arginino)succinate <=> L-Arginine + Fumarate. N-(L-Arginino)succinate <=> Fumarate + L-Arginine (R01086, EC 4.3.2.1). Catalysed by argininosuccinate lyase: RN70_09435.

## Reaction sequence 42
1) L-Ornithine <=> D-Ornithine (R00672, EC 5.1.1.12). Catalysed by ornithine racemase: RN70_03510.
2) D-Ornithine + Citrate <=> N5-Citryl-D-ornithine. D-Ornithine + Citrate + ATP <=> N5-Citryl-D-ornithine + AMP + Diphosphate (R12353, EC 6.3.2.58). Catalysed by D-ornithine---citrate ligase: RN70_03495.
3) N5-Citryl-D-ornithine + Citrate <=> Staphyloferrin A. N5-Citryl-D-ornithine + Citrate + ATP <=> Staphyloferrin A + AMP + Diphosphate (R12354, EC 6.3.2.57). Catalysed by staphyloferrin A synthase: RN70_03505.

## Reaction sequence 43
1) Octanoyl-[acp] <=> [Glycine cleavage system H]-N6-octanoyl-L-lysine. Octanoyl-[acp] + Glycine cleavage system H <=> [Glycine cleavage system H]-N6-octanoyl-L-lysine + Acyl-carrier protein (R12428, EC 2.3.1.181). Catalysed by lipoyl(octanoyl) transferase: RN70_06295.
2) [Glycine cleavage system H]-N6-octanoyl-L-lysine <=> Dihydrolipoylprotein. [Glycine cleavage system H]-N6-octanoyl-L-lysine + [Fe-S] cluster scaffold protein carrying a [4Fe-4S]2+ cluster + 2 S-Adenosyl-L-methionine + 2 Reduced [2Fe-2S] ferredoxin + 8 H+ <=> Dihydrolipoylprotein + [Fe-S] cluster scaffold protein + 2 Hydrogen sulfide + 4 Fe2+ + 2 L-Methionine + 2 5'-Deoxyadenosine + 2 Oxidized [2Fe-2S] ferredoxin (R12424, EC 2.8.1.8). Catalysed by lipoyl synthase: RN70_09605.
3) Dihydrolipoylprotein <=> Enzyme N6-(dihydrolipoyl)lysine. Dihydrolipoylprotein + Lipoyl-carrier protein E2 <=> Glycine cleavage system H + Enzyme N6-(dihydrolipoyl)lysine (R12432, EC 2.3.1.204). Catalysed by lipoyl-[GcvH]:protein N-lipoyltransferase: RN70_11015.

## Reaction sequence 44
1) L-Histidine <=> D-Histidine (R12313, EC 5.1.1.24). Catalysed by histidine racemase: RN70_11910.
2) D-Histidine <=> (2S)-2-Amino-4-{[(1R)-1-carboxy-2-(1H-imidazol-4-yl)ethyl]amino}butanoate. S-Adenosyl-L-methionine + D-Histidine <=> (2S)-2-Amino-4-{[(1R)-1-carboxy-2-(1H-imidazol-4-yl)ethyl]amino}butanoate + 5'-Methylthioadenosine (R12341, EC 2.5.1.152). Catalysed by histidine 2-aminobutanoyltransferase: RN70_11905.
3) (2S)-2-Amino-4-{[(1R)-1-carboxy-2-(1H-imidazol-4-yl)ethyl]amino}butanoate <=> Staphylopine. Staphylopine + NADP+ + H2O <=> (2S)-2-Amino-4-{[(1R)-1-carboxy-2-(1H-imidazol-4-yl)ethyl]amino}butanoate + Pyruvate + NADPH + H+ (R12237, EC 1.5.1.52). Catalysed by staphylopine/pseudopaline/yersinopine dehydrogenase: RN70_11900.

## Reaction sequence 45
1) L-Serine <=> O-Acetyl-L-serine. L-Serine + Acetyl-CoA <=> O-Acetyl-L-serine + CoA (R00586, EC 2.3.1.30). Catalysed by serine O-acetyltransferase: RN70_11320.
2) O-Acetyl-L-serine + Hydrogen sulfide <=> L-Cysteine. O-Acetyl-L-serine + Hydrogen sulfide <=> L-Cysteine + Acetate (R00897, EC 2.5.1.47). Catalysed by cysteine synthase: RN70_11495.

## Reaction sequence 46
1) Acetyl-CoA <=> Acetyl phosphate. Acetyl-CoA + Orthophosphate <=> CoA + Acetyl phosphate (R00230, EC 2.3.1.8). Catalysed by phosphate acetyltransferase: eutD (RN70_11020).
2) Acetyl phosphate <=> Acetate. ATP + Acetate <=> ADP + Acetyl phosphate (R00315, EC 2.7.2.1). Catalysed by acetate kinase: RN70_05465.

## Reaction sequence 47
1) UDP-N-acetyl-alpha-D-glucosamine <=> UDP-N-acetyl-D-mannosamine (R00420, EC 5.1.3.14). Catalysed by UDP-N-acetylglucosamine 2-epimerase (non-hydrolysing): RN70_03825.
2) UDP-N-acetyl-D-mannosamine <=> UDP-N-acetyl-D-mannosaminouronate. UDP-N-acetyl-D-mannosamine + 2 NAD+ + H2O <=> UDP-N-acetyl-D-mannosaminouronate + 2 NADH + 2 H+ (R03317, EC 1.1.1.336). Catalysed by UDP-N-acetyl-D-mannosaminuronic acid dehydrogenase: RN70_08980.

## Reaction sequence 48 (genes listed for only part of it)
1) GTP <=> Formamidopyrimidine nucleoside triphosphate. Reaction R00428 (RN70_11160), as in step 1 of reaction sequence 14.
2) Formamidopyrimidine nucleoside triphosphate <=> 2,5-Diaminopyrimidine nucleoside triphosphate. Reaction R05046 (RN70_11160), as in step 2 of reaction sequence 14.
3) 2,5-Diaminopyrimidine nucleoside triphosphate <=> 2,5-Diamino-6-(5'-triphosphoryl-3',4'-trihydroxy-2'-oxopentyl)-amino-4-oxopyrimidine. Reaction R05048 (RN70_11160), as in step 3 of reaction sequence 14.
4) 2,5-Diamino-6-(5'-triphosphoryl-3',4'-trihydroxy-2'-oxopentyl)-amino-4-oxopyrimidine <=> 7,8-Dihydroneopterin 3'-triphosphate. Reaction R04639 (RN70_11160), as in step 4 of reaction sequence 14.
5) 7,8-Dihydroneopterin 3'-triphosphate <=> Dihydroneopterin phosphate. Reaction R04638. No gene is listed for this step.
6) Dihydroneopterin phosphate <=> 7,8-Dihydroneopterin. Reaction R04621. No gene is listed for this step.
7) 7,8-Dihydroneopterin <=> 6-(Hydroxymethyl)-7,8-dihydropterin. 7,8-Dihydroneopterin <=> Glycolaldehyde + 6-(Hydroxymethyl)-7,8-dihydropterin (R03504, EC 4.1.2.25). Catalysed by 7,8-dihydroneopterin aldolase/epimerase/oxygenase: RN70_11485.
8) 6-(Hydroxymethyl)-7,8-dihydropterin <=> 6-Hydroxymethyl-7,8-dihydropterin diphosphate. ATP + 6-(Hydroxymethyl)-7,8-dihydropterin <=> AMP + 6-Hydroxymethyl-7,8-dihydropterin diphosphate (R03503, EC 2.7.6.3). Catalysed by 2-amino-4-hydroxy-6-hydroxymethyldihydropteridine diphosphokinase: RN70_11480.
9) From the product of step 7: 6-(Hydroxymethyl)-7,8-dihydropterin <=> Dihydropteroate. 6-(Hydroxymethyl)-7,8-dihydropterin + 4-Aminobenzoate <=> Dihydropteroate + H2O (R03066, EC 2.5.1.15). Catalysed by dihydropteroate synthase: RN70_11490.
10) From the product of step 8: 6-Hydroxymethyl-7,8-dihydropterin diphosphate <=> Dihydropteroate. 6-Hydroxymethyl-7,8-dihydropterin diphosphate + 4-Aminobenzoate <=> Diphosphate + Dihydropteroate (R03067, EC 2.5.1.15). Catalysed by dihydropteroate synthase: RN70_11490.
11) Dihydropteroate <=> Dihydrofolate. ATP + Dihydropteroate + L-Glutamate <=> ADP + Orthophosphate + Dihydrofolate (R02237, EC 6.3.2.12, 6.3.2.17). Catalysed by dihydrofolate synthase / folylpolyglutamate synthase: RN70_05690.
12) Dihydrofolate <=> Tetrahydrofolate. Tetrahydrofolate + NAD+ <=> Dihydrofolate + NADH + H+ (R00936, EC 1.5.1.3). Catalysed by dihydrofolate reductase: RN70_06730. Alternatively: Tetrahydrofolate + NADP+ <=> Dihydrofolate + NADPH + H+ (R00939, EC 1.5.1.3). Catalysed by dihydrofolate reductase: RN70_06730.

## Reaction sequence 49 (genes listed for only part of it)
1) Acetyl-CoA <=> Pyruvate. Reaction R01196 (RN70_07780, RN70_07775), as in the alternative to steps 1-3 of reaction sequence 40.
2) Pyruvate <=> Phosphoenolpyruvate. ATP + Pyruvate + Orthophosphate <=> AMP + Phosphoenolpyruvate + Diphosphate (R00206, EC 2.7.9.1). Catalysed by pyruvate, orthophosphate dikinase: RN70_11830.
3) Phosphoenolpyruvate <=> Oxaloacetate. Reaction R00345. No gene is listed for this step.
- Alternative to steps 2-3: Pyruvate <=> Oxaloacetate. ATP + Pyruvate + HCO3- <=> ADP + Orthophosphate + Oxaloacetate (R00344, EC 6.4.1.1). Catalysed by pyruvate carboxylase: RN70_08635.
4) Oxaloacetate <=> (S)-Malate. Reaction R00342 (RN70_10535), as in step 10 of reaction sequence 2.
5) (S)-Malate <=> Fumarate. Reaction R01082 (RN70_04825), as in step 9 of reaction sequence 2.
6) Fumarate <=> Succinate. Reaction R02164 (sdhA, sdhB, RN70_08510), as in step 8 of reaction sequence 2.
7) Succinate <=> Succinyl-CoA. Reaction R00405 (RN70_08065, sucC), as in step 7 of reaction sequence 2.
8) Succinyl-CoA <=> 2-Oxoglutarate. Reaction R01197 (RN70_07780, RN70_07775), as in the alternative to steps 4-5 of reaction sequence 2.
9) 2-Oxoglutarate <=> Isocitrate. Reaction R00267 (RN70_05545), as in step 3 of reaction sequence 2.
10) Isocitrate <=> cis-Aconitate. Reaction R01900 (RN70_07345), as in step 2 of reaction sequence 2.
11) cis-Aconitate <=> Citrate. Reaction R01325 (RN70_07345), as in step 2 of reaction sequence 2.
12) Citrate <=> (3S)-Citryl-CoA. Reaction R01322. No gene is listed for this step.
13) (3S)-Citryl-CoA <=> Oxaloacetate + Acetyl-CoA. Reaction R00354. No gene is listed for this step.

## Reaction sequence 50 (genes listed for only part of it)
1) 5-Phospho-alpha-D-ribose 1-diphosphate <=> 1-(5-Phospho-D-ribosyl)-ATP. 1-(5-Phospho-D-ribosyl)-ATP + Diphosphate <=> ATP + 5-Phospho-alpha-D-ribose 1-diphosphate (R01071, EC 2.4.2.17). Catalysed by ATP phosphoribosyltransferase: RN70_01890.
2) 1-(5-Phospho-D-ribosyl)-ATP <=> Phosphoribosyl-AMP. 1-(5-Phospho-D-ribosyl)-ATP + H2O <=> Phosphoribosyl-AMP + Diphosphate (R04035, EC 3.6.1.31). Catalysed by phosphoribosyl-AMP cyclohydrolase / phosphoribosyl-ATP pyrophosphohydrolase: RN70_01855.
3) Phosphoribosyl-AMP <=> 5-(5-Phospho-D-ribosylaminoformimino)-1-(5-phosphoribosyl)-imidazole-4-carboxamide. Phosphoribosyl-AMP + H2O <=> 5-(5-Phospho-D-ribosylaminoformimino)-1-(5-phosphoribosyl)-imidazole-4-carboxamide (R04037, EC 3.5.4.19). Catalysed by phosphoribosyl-AMP cyclohydrolase / phosphoribosyl-ATP pyrophosphohydrolase: RN70_01855.
4) 5-(5-Phospho-D-ribosylaminoformimino)-1-(5-phosphoribosyl)-imidazole-4-carboxamide <=> N-(5'-Phospho-D-1'-ribulosylformimino)-5-amino-1-(5''-phospho-D-ribosyl)-4-imidazolecarboxamide (R04640, EC 5.3.1.16). Catalysed by phosphoribosylformimino-5-aminoimidazole carboxamide ribotide isomerase: RN70_01865.
5) N-(5'-Phospho-D-1'-ribulosylformimino)-5-amino-1-(5''-phospho-D-ribosyl)-4-imidazolecarboxamide <=> D-erythro-1-(Imidazol-4-yl)glycerol 3-phosphate. N-(5'-Phospho-D-1'-ribulosylformimino)-5-amino-1-(5''-phospho-D-ribosyl)-4-imidazolecarboxamide + L-Glutamine <=> D-erythro-1-(Imidazol-4-yl)glycerol 3-phosphate + 1-(5'-Phosphoribosyl)-5-amino-4-imidazolecarboxamide + L-Glutamate (R04558, EC 4.3.2.10). Catalysed by imidazole glycerol-phosphate synthase subunit HisF: RN70_01860; imidazole glycerol-phosphate synthase subunit HisH: hisH (RN70_01870).
6) D-erythro-1-(Imidazol-4-yl)glycerol 3-phosphate <=> 3-(Imidazol-4-yl)-2-oxopropyl phosphate. D-erythro-1-(Imidazol-4-yl)glycerol 3-phosphate <=> 3-(Imidazol-4-yl)-2-oxopropyl phosphate + H2O (R03457, EC 4.2.1.19). Catalysed by imidazoleglycerol-phosphate dehydratase: RN70_01875.
7) 3-(Imidazol-4-yl)-2-oxopropyl phosphate <=> L-Histidinol phosphate. L-Histidinol phosphate + 2-Oxoglutarate <=> 3-(Imidazol-4-yl)-2-oxopropyl phosphate + L-Glutamate (R03243, EC 2.6.1.9). Catalysed by histidinol-phosphate aminotransferase: RN70_01880, RN70_10385.
8) L-Histidinol phosphate <=> L-Histidinol. Reaction R03013. No gene is listed for this step.
9) L-Histidinol <=> L-Histidinal. L-Histidinol + NAD+ <=> L-Histidinal + NADH + H+ (R03012, EC 1.1.1.23). Catalysed by histidinol dehydrogenase: RN70_01885.
10) L-Histidinal <=> L-Histidine. L-Histidinal + H2O + NAD+ <=> L-Histidine + NADH + H+ (R01163, EC 1.1.1.23). Catalysed by histidinol dehydrogenase: RN70_01885.

## Reaction sequence 51 (genes listed for only part of it)
1) L-Glutamate <=> L-Glutamyl-tRNA(Glu). tRNA(Glu) + L-Glutamate + ATP <=> L-Glutamyl-tRNA(Glu) + Diphosphate + AMP (R05578, EC 6.1.1.24). Catalysed by nondiscriminating glutamyl-tRNA synthetase: RN70_11325.
2) L-Glutamyl-tRNA(Glu) <=> (S)-4-Amino-5-oxopentanoate. Reaction R04109 (RN70_05645), as in step 1 of reaction sequence 12.
3) (S)-4-Amino-5-oxopentanoate <=> 5-Aminolevulinate. Reaction R02272 (RN70_04620, RN70_05670), as in step 2 of reaction sequence 12.
4) 5-Aminolevulinate <=> Porphobilinogen. Reaction R00036 (RN70_05665), as in step 3 of reaction sequence 12.
5) Porphobilinogen <=> Hydroxymethylbilane. Reaction R00084 (RN70_05655), as in step 4 of reaction sequence 12.
6) Hydroxymethylbilane <=> Uroporphyrinogen III. Reaction R03165 (RN70_05660), as in step 5 of reaction sequence 12.
7) Uroporphyrinogen III <=> Coproporphyrinogen III. Reaction R03197 (RN70_04945), as in step 6 of reaction sequence 12.
8) Coproporphyrinogen III <=> Protoporphyrinogen IX. Reaction R03220 or R06895. No gene is listed for this step.
9) Protoporphyrinogen IX <=> Protoporphyrin. Protoporphyrinogen IX + 3 Oxygen <=> Protoporphyrin + 3 Hydrogen peroxide (R03222, EC 1.3.3.4). Catalysed by protoporphyrinogen/coproporphyrinogen III oxidase: RN70_04955.
10) Protoporphyrin <=> Heme. Protoporphyrin + Fe2+ <=> Heme + 2 H+ (R00310, EC 4.98.1.1). Catalysed by protoporphyrin/coproporphyrin ferrochelatase: RN70_04950.

## Reaction sequence 52 (genes listed for only part of it)
1) L-Aspartate <=> 4-Phospho-L-aspartate. Reaction R00480 (RN70_07455), as in step 1 of reaction sequence 7.
2) 4-Phospho-L-aspartate <=> L-Aspartate 4-semialdehyde. Reaction R02291 (RN70_06885), as in step 2 of reaction sequence 7.
3) L-Aspartate 4-semialdehyde <=> (2S,4S)-4-Hydroxy-2,3,4,5-tetrahydrodipicolinate. L-Aspartate 4-semialdehyde + Pyruvate <=> (2S,4S)-4-Hydroxy-2,3,4,5-tetrahydrodipicolinate + H2O (R10147, EC 4.3.3.7). Catalysed by 4-hydroxy-tetrahydrodipicolinate synthase: RN70_06880.
4) (2S,4S)-4-Hydroxy-2,3,4,5-tetrahydrodipicolinate <=> 2,3,4,5-Tetrahydrodipicolinate. 2,3,4,5-Tetrahydrodipicolinate + NAD+ + H2O <=> (2S,4S)-4-Hydroxy-2,3,4,5-tetrahydrodipicolinate + NADH + H+ (R04198, EC 1.17.1.8). Catalysed by 4-hydroxy-tetrahydrodipicolinate reductase: RN70_06875. Alternatively: 2,3,4,5-Tetrahydrodipicolinate + NADP+ + H2O <=> (2S,4S)-4-Hydroxy-2,3,4,5-tetrahydrodipicolinate + NADPH + H+ (R04199, EC 1.17.1.8). Catalysed by 4-hydroxy-tetrahydrodipicolinate reductase: RN70_06875.
5) 2,3,4,5-Tetrahydrodipicolinate <=> N-Acetyl-L-2-amino-6-oxopimelate. 2,3,4,5-Tetrahydrodipicolinate + Acetyl-CoA + H2O <=> N-Acetyl-L-2-amino-6-oxopimelate + CoA (R04364, EC 2.3.1.89). Catalysed by tetrahydrodipicolinate N-acetyltransferase: RN70_06870.
6) N-Acetyl-L-2-amino-6-oxopimelate <=> N6-Acetyl-LL-2,6-diaminoheptanedioate. N6-Acetyl-LL-2,6-diaminoheptanedioate + 2-Oxoglutarate <=> N-Acetyl-L-2-amino-6-oxopimelate + L-Glutamate (R04467, EC 2.6.1.-). Catalysed by aminotransferase: RN70_01300, RN70_09020.
7) N6-Acetyl-LL-2,6-diaminoheptanedioate <=> LL-2,6-Diaminoheptanedioate. Reaction R02733. No gene is listed for this step.
8) LL-2,6-Diaminoheptanedioate <=> meso-2,6-Diaminoheptanedioate. Reaction R02735. No gene is listed for this step.
9) meso-2,6-Diaminoheptanedioate <=> L-Lysine. meso-2,6-Diaminoheptanedioate <=> L-Lysine + CO2 (R00451, EC 4.1.1.20). Catalysed by diaminopimelate decarboxylase: RN70_06855.

## Reaction sequence 53 (genes listed for only part of it)
1) Malonyl-[acyl-carrier protein] <=> Malonyl-[acp] methyl ester. Reaction R09543. No gene is listed for this step.
2) Malonyl-[acp] methyl ester <=> 3-Ketoglutaryl-[acp] methyl ester. Malonyl-[acp] methyl ester + Malonyl-[acyl-carrier protein] <=> 3-Ketoglutaryl-[acp] methyl ester + CO2 + Acyl-carrier protein (R10115, EC 2.3.1.179). Catalysed by 3-oxoacyl-[acyl-carrier-protein] synthase II: RN70_09350.
3) 3-Ketoglutaryl-[acp] methyl ester <=> 3-Hydroxyglutaryl-[acp] methyl ester. 3-Ketoglutaryl-[acp] methyl ester + NADPH + H+ <=> 3-Hydroxyglutaryl-[acp] methyl ester + NADP+ (R10116, EC 1.1.1.100). Catalysed by 3-oxoacyl-[acyl-carrier protein] reductase: RN70_07835, RN70_08160.
4) 3-Hydroxyglutaryl-[acp] methyl ester <=> Enoylglutaryl-[acp] methyl ester. 3-Hydroxyglutaryl-[acp] methyl ester <=> Enoylglutaryl-[acp] methyl ester + H2O (R10117, EC 4.2.1.59). Catalysed by 3-hydroxyacyl-[acyl-carrier-protein] dehydratase: RN70_03890.
5) Enoylglutaryl-[acp] methyl ester <=> Glutaryl-[acp] methyl ester. Enoylglutaryl-[acp] methyl ester + NADPH + H+ <=> Glutaryl-[acp] methyl ester + NADP+ (R10118, EC 1.3.1.10). Catalysed by enoyl-[acyl-carrier protein] reductase I: RN70_09220.
6) Glutaryl-[acp] methyl ester <=> 3-Ketopimeloyl-[acp] methyl ester. Glutaryl-[acp] methyl ester + Malonyl-[acyl-carrier protein] <=> 3-Ketopimeloyl-[acp] methyl ester + CO2 + Acyl-carrier protein (R10119, EC 2.3.1.179). Catalysed by 3-oxoacyl-[acyl-carrier-protein] synthase II: RN70_09350.
7) 3-Ketopimeloyl-[acp] methyl ester <=> 3-Hydroxypimeloyl-[acp] methyl ester. 3-Ketopimeloyl-[acp] methyl ester + NADPH + H+ <=> 3-Hydroxypimeloyl-[acp] methyl ester + NADP+ (R10120, EC 1.1.1.100). Catalysed by 3-oxoacyl-[acyl-carrier protein] reductase: RN70_07835, RN70_08160.
8) 3-Hydroxypimeloyl-[acp] methyl ester <=> Enoylpimeloyl-[acp] methyl ester. 3-Hydroxypimeloyl-[acp] methyl ester <=> Enoylpimeloyl-[acp] methyl ester + H2O (R10121, EC 4.2.1.59). Catalysed by 3-hydroxyacyl-[acyl-carrier-protein] dehydratase: RN70_03890.
9) Enoylpimeloyl-[acp] methyl ester <=> Pimeloyl-[acyl-carrier protein] methyl ester. Enoylpimeloyl-[acp] methyl ester + NADPH + H+ <=> Pimeloyl-[acyl-carrier protein] methyl ester + NADP+ (R10122, EC 1.3.1.10). Catalysed by enoyl-[acyl-carrier protein] reductase I: RN70_09220.
10) Pimeloyl-[acyl-carrier protein] methyl ester <=> Pimeloyl-[acyl-carrier protein]. Reaction R09725. No gene is listed for this step.

## Reaction sequence 54 (genes listed for only part of it)
1) Sulfur-carrier protein <=> Adenylyl-[sulfur-carrier protein]. Sulfur-carrier protein + ATP <=> Adenylyl-[sulfur-carrier protein] + Diphosphate (R07459, EC 2.7.7.73). Catalysed by sulfur carrier protein ThiS adenylyltransferase: RN70_10640.
2) Adenylyl-[sulfur-carrier protein] <=> Thiocarboxy-[sulfur-carrier protein]. [Enzyme]-S-sulfanylcysteine + Adenylyl-[sulfur-carrier protein] + Reduced acceptor <=> AMP + Thiocarboxy-[sulfur-carrier protein] + [Enzyme]-cysteine + Acceptor (R07461, EC 2.8.1.4). Catalysed by tRNA uracil 4-sulfurtransferase: RN70_05435.
3) New starting compound: Glycine <=> Iminoglycine. Glycine + Oxygen <=> Iminoglycine + Hydrogen peroxide (R07463, EC 1.4.3.19). Catalysed by glycine oxidase: RN70_12060.
4) 1-Deoxy-D-xylulose 5-phosphate + Iminoglycine + Thiocarboxy-[sulfur-carrier protein] <=> 2-[(2R,5Z)-2-Carboxy-4-methylthiazol-5(2H)-ylidene]ethyl phosphate. 1-Deoxy-D-xylulose 5-phosphate + Iminoglycine + Thiocarboxy-[sulfur-carrier protein] <=> 2-[(2R,5Z)-2-Carboxy-4-methylthiazol-5(2H)-ylidene]ethyl phosphate + Sulfur-carrier protein + 2 H2O (R10247, EC 2.8.1.10). Catalysed by thiazole synthase: RN70_10645.
5) 2-[(2R,5Z)-2-Carboxy-4-methylthiazol-5(2H)-ylidene]ethyl phosphate <=> 2-(2-Carboxy-4-methylthiazol-5-yl)ethyl phosphate (R09977, EC 5.3.99.10). Catalysed by thiazole tautomerase (transcriptional regulator TenI): RN70_10655.
6) New starting compound: Aminoimidazole ribotide <=> 4-Amino-2-methyl-5-(phosphooxymethyl)pyrimidine. Aminoimidazole ribotide + S-Adenosyl-L-methionine <=> 4-Amino-2-methyl-5-(phosphooxymethyl)pyrimidine + 5'-Deoxyadenosine + L-Methionine + Formate + CO (R03472, EC 4.1.99.17). Catalysed by phosphomethylpyrimidine synthase: RN70_01805.
7) 4-Amino-2-methyl-5-(phosphooxymethyl)pyrimidine <=> 4-Amino-5-hydroxymethyl-2-methylpyrimidine diphosphate. Reaction R04509 (RN70_03910), as in step 3 of reaction sequence 36.
8) 4-Amino-5-hydroxymethyl-2-methylpyrimidine diphosphate + 2-(2-Carboxy-4-methylthiazol-5-yl)ethyl phosphate <=> Thiamin monophosphate. 4-Amino-5-hydroxymethyl-2-methylpyrimidine diphosphate + 2-(2-Carboxy-4-methylthiazol-5-yl)ethyl phosphate <=> Thiamin monophosphate + Diphosphate + CO2 (R10712, EC 2.5.1.3). Catalysed by thiamine-phosphate pyrophosphorylase: thiE.
9) Thiamin monophosphate <=> Thiamin diphosphate. Reaction R00617. No gene is listed for this step.

## Reaction sequence 55 (genes listed for only part of it)
1) L-Glutamyl-tRNA(Glu) <=> (S)-4-Amino-5-oxopentanoate. Reaction R04109 (RN70_05645), as in step 1 of reaction sequence 12.
2) (S)-4-Amino-5-oxopentanoate <=> 5-Aminolevulinate. Reaction R02272 (RN70_04620, RN70_05670), as in step 2 of reaction sequence 12.
3) 5-Aminolevulinate <=> Porphobilinogen. Reaction R00036 (RN70_05665), as in step 3 of reaction sequence 12.
4) Porphobilinogen <=> Hydroxymethylbilane. Reaction R00084 (RN70_05655), as in step 4 of reaction sequence 12.
5) Hydroxymethylbilane <=> Uroporphyrinogen III. Reaction R03165 (RN70_05660), as in step 5 of reaction sequence 12.
6) Uroporphyrinogen III <=> Precorrin 2. 2 S-Adenosyl-L-methionine + Uroporphyrinogen III <=> 2 S-Adenosyl-L-homocysteine + Precorrin 2 (R03194, EC 2.1.1.107). Catalysed by uroporphyrin-III C-methyltransferase: RN70_02510.
7) Precorrin 2 <=> Sirohydrochlorin. Precorrin 2 + NAD+ <=> Sirohydrochlorin + NADH + H+ (R03947, EC 1.3.1.76). Catalysed by precorrin-2 dehydrogenase: RN70_02495.
8) Sirohydrochlorin <=> Siroheme. Reaction R02864. No gene is listed for this step.

## Reaction sequence 56 (genes listed for only part of it)
1) Phosphoenolpyruvate + D-Erythrose 4-phosphate <=> 2-Dehydro-3-deoxy-D-arabino-heptonate 7-phosphate. Phosphoenolpyruvate + D-Erythrose 4-phosphate + H2O <=> 2-Dehydro-3-deoxy-D-arabino-heptonate 7-phosphate + Orthophosphate (R01826, EC 2.5.1.54). Catalysed by 3-deoxy-7-phosphoheptulonate synthase / chorismate mutase: RN70_05335.
2) 2-Dehydro-3-deoxy-D-arabino-heptonate 7-phosphate <=> 3-Dehydroquinate. 2-Dehydro-3-deoxy-D-arabino-heptonate 7-phosphate <=> 3-Dehydroquinate + Orthophosphate (R03083, EC 4.2.3.4). Catalysed by 3-dehydroquinate synthase: RN70_06580.
3) 3-Dehydroquinate <=> 3-Dehydroshikimate. 3-Dehydroquinate <=> 3-Dehydroshikimate + H2O (R03084, EC 4.2.1.10). Catalysed by 3-dehydroquinate dehydratase I: RN70_10050.
4) 3-Dehydroshikimate <=> Shikimate. Shikimate + NADP+ <=> 3-Dehydroshikimate + NADPH + H+ (R02413, EC 1.1.1.25). Catalysed by shikimate dehydrogenase: RN70_05955.
5) Shikimate <=> Shikimate 3-phosphate. ATP + Shikimate <=> ADP + Shikimate 3-phosphate (R02412, EC 2.7.1.71). Catalysed by shikimate kinase: RN70_06270.
6) Shikimate 3-phosphate <=> 5-O-(1-Carboxyvinyl)-3-phosphoshikimate. Reaction R03460. No gene is listed for this step.
7) 5-O-(1-Carboxyvinyl)-3-phosphoshikimate <=> Chorismate. 5-O-(1-Carboxyvinyl)-3-phosphoshikimate <=> Chorismate + Orthophosphate (R01714, EC 4.2.3.5). Catalysed by chorismate synthase: RN70_06575.

## Reaction sequence 57
1) L-Glutamine <=> Carbamoyl phosphate. 2 ATP + L-Glutamine + HCO3- + H2O <=> 2 ADP + Orthophosphate + L-Glutamate + Carbamoyl phosphate (R00575, EC 6.3.5.5). Catalysed by carbamoyl-phosphate synthase large subunit: RN70_08320; carbamoyl-phosphate synthase small subunit: RN70_08325.
2) Carbamoyl phosphate <=> N-Carbamoyl-L-aspartate. Carbamoyl phosphate + L-Aspartate <=> Orthophosphate + N-Carbamoyl-L-aspartate (R01397, EC 2.1.3.2). Catalysed by aspartate carbamoyltransferase catalytic subunit: RN70_08335.
3) N-Carbamoyl-L-aspartate <=> (S)-Dihydroorotate. (S)-Dihydroorotate + H2O <=> N-Carbamoyl-L-aspartate (R01993, EC 3.5.2.3). Catalysed by dihydroorotase: RN70_08330.
4) (S)-Dihydroorotate <=> Orotate. (S)-Dihydroorotate + NAD+ <=> Orotate + H+ + NADH (R01869, EC 1.3.1.14). Catalysed by dihydroorotate dehydrogenase electron transfer subunit: RN70_08315; dihydroorotate dehydrogenase (NAD+) catalytic subunit: RN70_08310.
5) Orotate + 5-Phospho-alpha-D-ribose 1-diphosphate <=> Orotidine 5'-phosphate. Orotidine 5'-phosphate + Diphosphate <=> Orotate + 5-Phospho-alpha-D-ribose 1-diphosphate (R01870, EC 2.4.2.10). Catalysed by orotate phosphoribosyltransferase: RN70_08300.
6) Orotidine 5'-phosphate <=> UMP. Orotidine 5'-phosphate <=> UMP + CO2 (R00965, EC 4.1.1.23). Catalysed by orotidine-5'-phosphate decarboxylase: RN70_08305.

## Reaction sequence 58 (genes listed for only part of it)
1) Oxaloacetate + Propanoyl-CoA <=> 2-Methylcitrate. 2-Methylcitrate + CoA <=> Propanoyl-CoA + Oxaloacetate + H2O (R00931, EC 2.3.3.5). Catalysed by 2-methylcitrate synthase: RN70_05540.
2) 2-Methylcitrate <=> 2-Methyl-trans-aconitate. Reaction R11263. No gene is listed for this step.
3) 2-Methyl-trans-aconitate <=> (Z)-But-2-ene-1,2,3-tricarboxylate. Reaction R11264. No gene is listed for this step.
4) (Z)-But-2-ene-1,2,3-tricarboxylate <=> (2S,3R)-3-Hydroxybutane-1,2,3-tricarboxylate. (2S,3R)-3-Hydroxybutane-1,2,3-tricarboxylate <=> (Z)-But-2-ene-1,2,3-tricarboxylate + H2O (R04425, EC 4.2.1.99). Catalysed by aconitate hydratase A / 2-methylisocitrate dehydratase: RN70_07345.
5) (2S,3R)-3-Hydroxybutane-1,2,3-tricarboxylate <=> Succinate. Reaction R00409. No gene is listed for this step.
6) Succinate <=> Fumarate. Reaction R02164 (sdhA, sdhB, RN70_08510), as in step 8 of reaction sequence 2.
7) Fumarate <=> (S)-Malate. Reaction R01082 (RN70_04825), as in step 9 of reaction sequence 2.
8) (S)-Malate <=> Oxaloacetate. Reaction R00342 (RN70_10535), as in step 10 of reaction sequence 2. Alternatively: Reaction R00361 (RN70_01535, RN70_02660), as in step 10 of reaction sequence 2.

## Reaction sequence 59
1) Chorismate <=> Prephenate (R01715, EC 5.4.99.5). Catalysed by chorismate mutase: RN70_05740; 3-deoxy-7-phosphoheptulonate synthase / chorismate mutase: RN70_05335.
2) Prephenate <=> Phenylpyruvate. Prephenate <=> Phenylpyruvate + H2O + CO2 (R01373, EC 4.2.1.51). Catalysed by prephenate dehydratase: RN70_04360.
3) Phenylpyruvate <=> L-Phenylalanine. L-Phenylalanine + 2-Oxoglutarate <=> Phenylpyruvate + L-Glutamate (R00694, EC 2.6.1.9). Catalysed by histidinol-phosphate aminotransferase: RN70_01880, RN70_10385.

## Reaction sequence 60 (genes listed for only part of it)
1) Pyruvate <=> (R)-2-Methylmalate. Reaction R07399. No gene is listed for this step.
2) (R)-2-Methylmalate <=> 2-Methylmaleate. (R)-2-Methylmalate <=> 2-Methylmaleate + H2O (R03896, EC 4.2.1.35). Catalysed by 3-isopropylmalate/(R)-2-methylmalate dehydratase large subunit: RN70_04090; 3-isopropylmalate/(R)-2-methylmalate dehydratase small subunit: leuD.
3) 2-Methylmaleate <=> D-erythro-3-Methylmalate. 2-Methylmaleate + H2O <=> D-erythro-3-Methylmalate (R03898, EC 4.2.1.35). Catalysed by 3-isopropylmalate/(R)-2-methylmalate dehydratase large subunit: RN70_04090; 3-isopropylmalate/(R)-2-methylmalate dehydratase small subunit: leuD.

Name of this pathway: Metabolic pathways - Staphylococcus schleiferi 2317-03
KEGG pathway sscz01100
